Fructose and mannose metabolism in Staphylococcus aureus HI022
Subsystem of AGORA2 Staphylococcus aureus HI022, a genome-scale metabolic model of Staphylococcus aureus HI022, version 2.01. It holds 6 reactions and 6 genes.

1. D-Fructose 1-Phosphate D-Glyceraldehyde-3-Phosphate-Lyase (FBA2), EC 4.1.2.13
   D-Fructose 1-phosphate <=> Dihydroxyacetone phosphate + D-Glyceraldehyde  (cytosol)
   Genes: SW3_RS14400

2. Hexokinase (D-Mannose:ATP) (HEX4), EC 2.7.1.1, 2.7.1.7
   ATP + D-Mannose => ADP + proton + D-Mannose 6-phosphate  (cytosol)

3. Mannose-6-Phosphate Isomerase (MAN6PI), EC 5.3.1.8
   D-Mannose 6-phosphate <=> D-Fructose 6-phosphate  (cytosol)
   Genes: SW3_RS16960 or SW3_RS14490

4. mannitol-1-phosphate 5-dehydrogenase (M1PD), EC 1.1.1.17
   D-Mannitol 1-phosphate + Nicotinamide adenine dinucleotide <=> D-Fructose 6-phosphate + proton + Nicotinamide adenine dinucleotide - reduced  (cytosol)
   Genes: SW3_RS14555

5. Phosphomannomutase (PMANM), EC 5.4.2.8
   D-Mannose 1-phosphate <=> D-Mannose 6-phosphate  (cytosol)
   Genes: SW3_RS16210

6. Hexokinase (D-Fructose:ATP) (HEX7), EC 2.7.1.1, 2.7.1.4
   ATP + D-Fructose => ADP + D-Fructose 6-phosphate + proton  (cytosol)
   Genes: SW3_RS13960

Genes: SW3_RS14400, SW3_RS13960, SW3_RS14555, SW3_RS16960, SW3_RS14490, SW3_RS16210